Sulfolipid Biosynthesis in an organism or community that the file does not name
Subsystem of ModelinRefCondition_pap (SystemsBioinformatics/cbmpy), a genome-scale metabolic model of an organism or community that the file does not name. It holds 10 reactions.
The model file names no subsystems; reactions are grouped by the subsystem or pathway that their identifiers have in BiGG, VMH, KEGG or MetaCyc, so a group may be only a fragment of its pathway.

1. UDP-6-sulfo-6-deoxyglucose sulfohydrolase, EC 3.13.1.1
   H+ + UDPglucose + Sulfite => H2O + UDP-6-sulfoquinovose  (cytosol)

2. sulfoquinovosyltransferase  (n-C18_2)
   H2O + 1,2-Diacyl-sn-glycerol (dioctadec-9-12-dienoyl, n-C18_2) + UDP-6-sulfoquinovose => H+ + UDP + Sulfoquinovosyldiacylglycerol (n-C18_2)  (cytosol)

3. sulfoquinovosyltransferase  (n-C18_0)
   H2O + 1,2-Diacyl-sn-glycerol (dioctadecanoyl, n-C18_0) + UDP-6-sulfoquinovose => H+ + UDP + Sulfoquinovosyldiacylglycerol (n-C18_0)  (cytosol)

4. sulfoquinovosyltransferase  (n-C18_1)
   H2O + 1,2-Diacyl-sn-glycerol (dioctadec-9-enoyl, n-C18_1) + UDP-6-sulfoquinovose => H+ + UDP + Sulfoquinovosyldiacylglycerol (n-C18_1)  (cytosol)

5. sulfoquinovosyltransferase  (n-C18_4)
   H2O + 1,2-Diacyl-sn-glycerol (dioctadec-6-9-12-15-tetraenoyl, n-C18_4) + UDP-6-sulfoquinovose => H+ + UDP + Sulfoquinovosyldiacylglycerol (n-C18_4)  (cytosol)

6. sulfoquinovosyltransferase  (n-C18_3)
   H2O + 1,2-Diacyl-sn-glycerol (dioctadec-9-12-15-trienoyl, n-C18_3) + UDP-6-sulfoquinovose => H+ + UDP + Sulfoquinovosyldiacylglycerol (n-C18_3)  (cytosol)

7. sulfoquinovosyltransferase  (n-C16_1)
   H2O + 1,2-Diacyl-sn-glycerol (dihexadec-9-enoyl, n-C16_1) + UDP-6-sulfoquinovose => H+ + UDP + Sulfoquinovosyldiacylglycerol (n-C16_1)  (cytosol)

8. sulfoquinovosyltransferase  (n-C16_0)
   H2O + 1,2-Diacyl-sn-glycerol (dihexadecanoyl, n-C16_0) + UDP-6-sulfoquinovose => H+ + UDP + Sulfoquinovosyldiacylglycerol (n-C16_0)  (cytosol)

9. sulfoquinovosyltransferase  (n-C18_1)
   H2O + 1,2-Diacyl-sn-glycerol (dioctadec-11-enoyl, n-C18_1) + UDP-6-sulfoquinovose => H+ + UDP + Sulfoquinovosyldiacylglycerol (n-C18_1)  (cytosol)

10. sulfoquinovosyltransferase  (n-C18_3)
   H2O + 1,2-Diacyl-sn-glycerol (dioctadec-6-9-12-trienoyl, n-C18_3) + UDP-6-sulfoquinovose => H+ + UDP + Sulfoquinovosyldiacylglycerol (n-C18_3)  (cytosol)